Vitamin B2 metabolism in Ureaplasma parvum serovar 1 str. ATCC 27813
Subsystem of AGORA 1.03 Ureaplasma parvum serovar 1 str. ATCC 27813, a genome-scale metabolic model of Ureaplasma parvum serovar 1 str. ATCC 27813. It holds 4 reactions and 3 genes.

- H+ + NADH + Riboflavin => NAD+ + Reduced riboflavin in the cytosol. flavin reductase (NAD) (EC 1.5.1.36, 1.5.1.41), encoded by g.1887.peg.107.
- ATP + GTP => AMP + Guanosine 3-diphosphate 5-triphosphate + H+ in the cytosol. GTP diphosphokinase (EC 2.7.6.5), encoded by g.1887.peg.194.
- ATP + Riboflavin => ADP + FMN + H+ in the cytosol. Riboflavin Kinase (EC 2.7.1.26), encoded by 515608.3.peg.566.
- ATP + FMN + H+ => FAD + Diphosphate in the cytosol. FMN Adenylyltransferase (EC 2.7.7.2), encoded by 515608.3.peg.566.

Genes: g.1887.peg.107, 515608.3.peg.566, g.1887.peg.194